A KEGG organism pathway
Organism: Wolbachia endosymbiont of Zaprionus tsacasi (Prokaryotes > Bacteria > Alphaproteobacteria > Wolbachia)
Derived from the reference map by orthology, which does not show that the pathway is active here.
Only part of this genome's gene assignments is listed here.

[Genes]
* icd (R0F63_00740): isocitrate dehydrogenase [K00031; EC 1.1.1.42]

This pathway is Peroxisome - Wolbachia endosymbiont of Zaprionus tsacasi.
KEGG pathway wezt04146
Class: Cellular Processes > Transport and catabolism

Peroxisomes are essential organelles that play a key role in redox signalling and lipid homeostasis. They contribute to many crucial metabolic processes such as fatty acid oxidation, biosynthesis of ether lipids and free radical detoxification. The biogenesis of peroxisomes starts with the early peroxins PEX3, PEX16 and PEX19 and proceeds via several steps. The import of membrane proteins into peroxisomes needs PEX19 for recognition, targeting and insertion via docking at PEX3. Matrix proteins in the cytosol are recognized by peroxisomal targeting signals (PTS) and transported to the docking complex at the peroxisomal membrane. Peroxisomes' deficiencies lead to severe and often fatal inherited peroxisomal disorders (PD). PDs are usually classified in two groups. The first group is disorders of peroxisome biogenesis which include Zellweger syndrome, and the second group is single peroxisomal enzyme deficiencies.
